One subsystem of 264.27 (emmamglass/PATHGENN), a genome-scale metabolic model of Francisella tularensis subsp. novicida: 9 reactions and 15 genes.
The model file names no subsystems; reactions are grouped by the subsystem or pathway that their identifiers have in BiGG, VMH, KEGG or MetaCyc, so a group may be only a fragment of its pathway.
Gene identifiers with a prefix, such as bcoh:BC6307_11075, appear to be sequence matches in KEGG and can belong to other species.

reaction | equation | compartment | EC | gene rule | PMID
Phenylacetyl-Coa:Oxygen Oxidoreductase (1,2-Epoxidizing) | NADPH + O2 + Phenylacetyl-CoA + H+ → NADP + 2-(1,2-Epoxy-1,2-dihydrophenyl)acetyl-CoA + H2O | cytosol | 1.14.13.149 | bcoh:BC6307_11075 | -
2,3-Dehydroadipyl-Coa Hydratase | (3S)-3-Hydroxyadipyl-CoA ⇌ 5-Carboxy-2-pentenoyl-CoA + H2O | cytosol | 4.2.1.17 | dex:HWD60_13890 | -
Phenylglyoxylate:Nad+ Oxidoreductase (Coa Benzoylating) | Benzoylformate + NAD + CoA ⇌ Benzoyl-CoA + NADH + CO2 | cytosol | 1.2.1.58 | tak:Tharo_1291 | -
Succinyl-CoA:acetyl-CoA C-acyltransferase | Acetyl-CoA + Succinyl-CoA ⇌ 3-Oxoadipyl-CoA + CoA | cytosol | 2.3.1.-, 2.3.1.16, 2.3.1.174 | ftn:FTN_1439 | -
Phenylalanine Transaminase | Phenylpyruvate + L-Glutamate ⇌ 2-Oxoglutarate + L-Phenylalanine | cytosol | 2.6.1.1, 2.6.1.5, 2.6.1.57 | ftn:FTN_1725 or mdv:C5Q96_00430 or ftn:FTN_0410 or ftn:FTN_1146 | -
L-Phenylalanine:Oxygen Oxidoreductase (Decarboxylating) | L-Phenylalanine + O2 → H2O + CO2 + 2-Phenylacetamide | cytosol | 1.11.1.21, 1.11.1.7, 1.13.12.9 | ftd:AS84_42 | -
2-phenylacetamide amidohydrolase | 2-Phenylacetamide + H2O + H+ ⇌ PACT + NH3 | cytosol | 3.5.1.4 | lagg:B0E33_10030 or vei:Veis_0353 | -
Caffeoyl-CoA O-methyltransferase | Caffeoyl-CoA + S-Adenosyl-L-methionine ⇌ Feruloyl-CoA + S-Adenosyl-homocysteine + H+ | cytosol | 2.1.1.104 | frt:F7308_1931 or ftt:FTV_0579 | -
N-Benzoylglycine amidohydrolase | Hippurate + H2O ⇌ Glycine + Benzoate | cytosol | 3.5.1.32 | bapi:BBC0122_000750 or hhm:BN341_11590 | -

Genes: bcoh:BC6307_11075, dex:HWD60_13890, tak:Tharo_1291, ftn:FTN_1439, lagg:B0E33_10030, vei:Veis_0353, ftd:AS84_42, ftn:FTN_1725, mdv:C5Q96_00430, ftn:FTN_0410, ftn:FTN_1146, frt:F7308_1931, ftt:FTV_0579, bapi:BBC0122_000750, hhm:BN341_11590

Subsystem: Phenylalanine metabolism